PHB byosynthesis in Synechocystis sp. PCC 6803
Subsystem of data_sd07_AG (SysBioInra/RBApy), a genome-scale metabolic model of Synechocystis sp. PCC 6803. It holds 3 reactions and 4 genes.

- 2 Acetyl-CoA => Acetoacetyl-CoA + CoA in the cytosplasm. B-ketotiolase, encoded by slr1993.
- H+ + NADPH + Acetoacetyl-CoA => NADP+ + (R)-3-Hydroxybutyryl-CoA in the cytosplasm. acetoacetyl CoA reductase (EC 1.1.1.36), encoded by slr1994.
- (R)-3-Hydroxybutyryl-CoA + Growing PHB granule => CoA + PHB granule in the cytosplasm. PHB synthetasa, encoded by (slr1829) and (slr1830).